1288121.0 (lanl/friendlyNets): beta-Alanine metabolism
Organism: Alistipes senegalensis
3 reactions and 3 genes.
The model file names no subsystems; reactions are grouped by the subsystem or pathway that their identifiers have in BiGG, VMH, KEGG or MetaCyc, so a group may be only a fragment of its pathway.

1. L-aspartate 1-carboxy-lyase (beta-alanine-forming) (rxn00346_c0), EC 4.1.1.11, 4.1.1.15
   L-Aspartate + H+ => beta-Alanine + CO2  (cytosol)
   Genes: UEA86755.1

2. 3-aminopropanal:NAD+ oxidoreductase (rxn00653_c0), EC 1.2.1.-, 1.2.1.19, 1.2.1.3
   NADH + 2 H+ + beta-Alanine <=> 3-Aminopropanal + H2O + NAD  (cytosol)
   Genes: UEA86995.1

3. (R)-Pantoate:beta-alanine ligase (AMP-forming) (rxn01791_c0), EC 6.3.2.1
   Pantoate + ATP + beta-Alanine => PPi + AMP + 2 H+ + PAN  (cytosol)
   Genes: UEA86756.1